BiGGr 562_59071: Reactions with no subsystem (part 4 of 4)
Organism: Escherichia coli (genome 562.59071)
580 reactions and 254 genes.

reaction | equation | compartment | EC | gene rule | PMID
Phospholipase A2 (phosphatidate, n-C18:1) (periplasm) | water + 1,2-dioctadec-11-enoyl-sn-glycerol 3-phosphate -> 1-octadec-11-enoyl-sn-glycerol 3-phosphate + hydron + oleate | periplasm | - | OMCLBPEP_04801 | -
Lysophospholipase L1 (2-acylglycerophosphotidate, n-C18:1) (periplasm) | 1-octadec-11-enoyl-sn-glycerol 3-phosphate + water -> sn-glycerol 3-phosphate(2-) + hydron + oleate | periplasm | - | OMCLBPEP_03004 | -
Phosphatidate phosphatase (periplasmic, n-C18:1) | water + 1,2-dioctadec-11-enoyl-sn-glycerol 3-phosphate -> 1,2-di-[(11Z)-octadecenoyl]glycerol + hydrogenphosphate | periplasm | - | OMCLBPEP_03825 | -
Phospholipase A1 (phosphatidylglycerol, n-C18:1) (periplasm) | water + Phosphatidylglycerol (dioctadec-11-enoyl, n-C18:1) -> 2-Acyl-sn-glycero-3-phosphoglycerol (n-C18:1) + hydron + oleate | periplasm | - | OMCLBPEP_04801 | -
Phospholipase A2 (phosphatidylglycerol, n-C18:1) (periplasm) | water + Phosphatidylglycerol (dioctadec-11-enoyl, n-C18:1) -> 1-Acyl-sn-glycero-3-phosphoglycerol (n-C18:1) + hydron + oleate | periplasm | - | OMCLBPEP_04801 | -
Lysophospholipase L1 (2-acylglycerophosphoglycerol, n-C18:1) (periplasm) | 1-Acyl-sn-glycero-3-phosphoglycerol (n-C18:1) + water -> sn-glycero-3-phosphoglycerol(1-) + hydron + oleate | periplasm | - | OMCLBPEP_03004 | -
Cardiolipin synthase (periplasmic, n-C12:0) | 2 Phosphatidylglycerol (didodecanoyl, n-C12:0) <-> Cardiolipin (tetradodecanoyl, n-C12:0) + glycerol | periplasm | - | OMCLBPEP_03357 or OMCLBPEP_03795 | -
Cardiolipin hydrolase (periplasm, n-C12:0) | Cardiolipin (tetradodecanoyl, n-C12:0) + water -> hydron + 1,2-didodecanoyl-sn-glycerol 3-phosphate + Phosphatidylglycerol (didodecanoyl, n-C12:0) | periplasm | - | - | -
Phosphatidate phosphatase (periplasmic, n-C12:0) | water + 1,2-didodecanoyl-sn-glycerol 3-phosphate -> 1,2-dilauroyl-sn-glycerol + hydrogenphosphate | periplasm | - | OMCLBPEP_03825 | -
Phospholipase A2 (phosphatidate, n-C12:0) (periplasm) | water + 1,2-didodecanoyl-sn-glycerol 3-phosphate -> 1-lauroyl-sn-glycerol 3-phosphate(2-) + dodecanoate + hydron | periplasm | - | OMCLBPEP_04801 | -
Phospholipase A1 (phosphatidate, n-C12:0) (periplasm) | water + 1,2-didodecanoyl-sn-glycerol 3-phosphate -> 2-dodecanoyl-sn-glycerol 3-phosphate + dodecanoate | periplasm | - | OMCLBPEP_04801 | -
Phospholipase A1 (phosphatidylglycerol, n-C12:0) (periplasm) | water + Phosphatidylglycerol (didodecanoyl, n-C12:0) -> 2-Acyl-sn-glycero-3-phosphoglycerol (n-C12:0) + dodecanoate + hydron | periplasm | - | OMCLBPEP_04801 | -
Phospholipase A2 (phosphatidylglycerol, n-C12:0) (periplasm) | water + Phosphatidylglycerol (didodecanoyl, n-C12:0) -> 1-Acyl-sn-glycero-3-phosphoglycerol (n-C12:0) + dodecanoate + hydron | periplasm | - | OMCLBPEP_04801 | -
Lysophospholipase L1 (2-acylglycerophosphoglycerol, n-C12:0) (periplasm) | 1-Acyl-sn-glycero-3-phosphoglycerol (n-C12:0) + water -> dodecanoate + sn-glycero-3-phosphoglycerol(1-) + hydron | periplasm | - | OMCLBPEP_03004 | -
Cardiolipin synthase (periplasmic, n-C16:0) | 2 Phosphatidylglycerol (dihexadecanoyl, n-C16:0) <-> Cardiolipin (tetrahexadecanoyl, n-C16:0) + glycerol | periplasm | - | OMCLBPEP_03357 or OMCLBPEP_03795 | -
Cardiolipin hydrolase (periplasm, n-C16:0) | Cardiolipin (tetrahexadecanoyl, n-C16:0) + water -> hydron + 1,2-dihexadecanoyl-sn-glycerol-3-phosphate(2-) + Phosphatidylglycerol (dihexadecanoyl, n-C16:0) | periplasm | - | - | -
Apolipoprotein N-acyltransferase (phosphatidylglycerol, periplasm) | Applipoprotein + Phosphatidylglycerol (dihexadecanoyl, n-C16:0) -> 2-Acyl-sn-glycero-3-phosphoglycerol (n-C16:0) + Lipoprotein | periplasm | - | OMCLBPEP_04288 and OMCLBPEP_03149 | -
Phospholipase A2 (phosphatidylglycerol, n-C16:0) (periplasm) | water + Phosphatidylglycerol (dihexadecanoyl, n-C16:0) -> 1-hexadecanoyl-sn-glycero-3-phospho-(1'-sn-glycerol)(1-) + hydron + hexadecanoate | periplasm | - | OMCLBPEP_04801 | -
Phospholipase A1 (phosphatidylglycerol, n-C16:0) (periplasm) | water + Phosphatidylglycerol (dihexadecanoyl, n-C16:0) -> 2-Acyl-sn-glycero-3-phosphoglycerol (n-C16:0) + hydron + hexadecanoate | periplasm | - | OMCLBPEP_04801 | -
Phospholipase A1 (phosphatidate, n-C16:0) (periplasm) | water + 1,2-dihexadecanoyl-sn-glycerol-3-phosphate(2-) -> 2-hexadecanoyl-sn-glycerol 3-phosphate + hexadecanoate | periplasm | - | OMCLBPEP_04801 | -
Cardiolipin synthase (periplasmic, n-C16:1) | 2 Phosphatidylglycerol (dihexadec-9-enoyl, n-C16:1) <-> Cardiolipin (tetrahexadec-9-enoyl, n-C16:1) + glycerol | periplasm | - | OMCLBPEP_03795 or OMCLBPEP_03357 | -
Cardiolipin hydrolase (periplasm, n-C16:1) | Cardiolipin (tetrahexadec-9-enoyl, n-C16:1) + water -> hydron + 1,2-dihexadec-9-enoyl-sn-glycerol 3-phosphate + Phosphatidylglycerol (dihexadec-9-enoyl, n-C16:1) | periplasm | - | - | -
Phosphatidate phosphatase (periplasmic, n-C16:1) | water + 1,2-dihexadec-9-enoyl-sn-glycerol 3-phosphate -> 1,2-di-palmitoleoyl-2-sn-glycerol + hydrogenphosphate | periplasm | - | OMCLBPEP_03825 | -
Phospholipase A2 (phosphatidate, n-C16:1) (periplasm) | water + 1,2-dihexadec-9-enoyl-sn-glycerol 3-phosphate -> 1-hexadec-9-enoyl-sn-glycerol 3-phosphate + hydron + palmitoleate | periplasm | - | OMCLBPEP_04801 | -
Lysophospholipase L1 (2-acylglycerophosphotidate, n-C16:1) (periplasm) | 1-hexadec-9-enoyl-sn-glycerol 3-phosphate + water -> sn-glycerol 3-phosphate(2-) + hydron + palmitoleate | periplasm | - | OMCLBPEP_03004 | -
Phospholipase A1 (phosphatidate, n-C16:1) (periplasm) | water + 1,2-dihexadec-9-enoyl-sn-glycerol 3-phosphate -> 2-hexadec-9-enoyl-sn-glycerol 3-phosphate + palmitoleate | periplasm | - | OMCLBPEP_04801 | -
Phospholipase A1 (phosphatidylglycerol, n-C16:1) (periplasm) | water + Phosphatidylglycerol (dihexadec-9-enoyl, n-C16:1) -> 2-Acyl-sn-glycero-3-phosphoglycerol (n-C16:1) + hydron + palmitoleate | periplasm | - | OMCLBPEP_04801 | -
Phospholipase A2 (phosphatidylglycerol, n-C16:1) (periplasm) | water + Phosphatidylglycerol (dihexadec-9-enoyl, n-C16:1) -> 1-Acyl-sn-glycero-3-phosphoglycerol (n-C16:1) + hydron + palmitoleate | periplasm | - | OMCLBPEP_04801 | -
Lysophospholipase L1 (2-acylglycerophosphoglycerol, n-C16:1) (periplasm) | 1-Acyl-sn-glycero-3-phosphoglycerol (n-C16:1) + water -> sn-glycero-3-phosphoglycerol(1-) + hydron + palmitoleate | periplasm | - | OMCLBPEP_03004 | -
Cardiolipin synthase (periplasmic, n-C14:1) | 2 Phosphatidylglycerol (ditetradec-7-enoyl, n-C14:1) <-> Cardiolipin (tetratetradec-7-enoyl, n-C14:1) + glycerol | periplasm | - | OMCLBPEP_03795 or OMCLBPEP_03357 | -
Cardiolipin hydrolase (periplasm, n-C14:1) | Cardiolipin (tetratetradec-7-enoyl, n-C14:1) + water -> hydron + 1,2-ditetradec-7-enoyl-sn-glycerol 3-phosphate + Phosphatidylglycerol (ditetradec-7-enoyl, n-C14:1) | periplasm | - | - | -
Phosphatidate phosphatase (periplasmic, n-C14:1) | water + 1,2-ditetradec-7-enoyl-sn-glycerol 3-phosphate -> 1,2-di-(7Z-tetradecenoyl)-sn-glycerol + hydrogenphosphate | periplasm | - | OMCLBPEP_03825 | -
Phospholipase A2 (phosphatidate, n-C14:1) (periplasm) | water + 1,2-ditetradec-7-enoyl-sn-glycerol 3-phosphate -> 1-tetradec-7-enoyl-sn-glycerol 3-phosphate + hydron + myristoleate | periplasm | - | OMCLBPEP_04801 | -
Lysophospholipase L1 (2-acylglycerophosphotidate, n-C14:1) (periplasm) | 1-tetradec-7-enoyl-sn-glycerol 3-phosphate + water -> sn-glycerol 3-phosphate(2-) + hydron + myristoleate | periplasm | - | OMCLBPEP_03004 | -
Phospholipase A1 (phosphatidate, n-C14:1) (periplasm) | water + 1,2-ditetradec-7-enoyl-sn-glycerol 3-phosphate -> 2-tetradec-7-enoyl-sn-glycerol 3-phosphate + myristoleate | periplasm | - | OMCLBPEP_04801 | -
Phospholipase A1 (phosphatidylglycerol, n-C14:1) (periplasm) | water + Phosphatidylglycerol (ditetradec-7-enoyl, n-C14:1) -> 2-Acyl-sn-glycero-3-phosphoglycerol (n-C14:1) + hydron + myristoleate | periplasm | - | OMCLBPEP_04801 | -
Phospholipase A2 (phosphatidylglycerol, n-C14:1) (periplasm) | water + Phosphatidylglycerol (ditetradec-7-enoyl, n-C14:1) -> 1-Acyl-sn-glycero-3-phosphoglycerol (n-C14:1) + hydron + myristoleate | periplasm | - | OMCLBPEP_04801 | -
Lysophospholipase L1 (2-acylglycerophosphoglycerol, n-C14:1) (periplasm) | 1-Acyl-sn-glycero-3-phosphoglycerol (n-C14:1) + water -> sn-glycero-3-phosphoglycerol(1-) + hydron + myristoleate | periplasm | - | OMCLBPEP_03004 | -
Phosphatidylglycerol phosphate phosphatase (periplasm, n-C14:1) | water + Phosphatidylglycerophosphate (ditetradec-7-enoyl, n-C14:1) -> Phosphatidylglycerol (ditetradec-7-enoyl, n-C14:1) + hydrogenphosphate | periplasm | - | OMCLBPEP_02926 or OMCLBPEP_03825 | -
Phosphatidylglycerol phosphate phosphatase (periplasm, n-C16:0) | water + Phosphatidylglycerophosphate (dihexadecanoyl, n-C16:0) -> Phosphatidylglycerol (dihexadecanoyl, n-C16:0) + hydrogenphosphate | periplasm | - | OMCLBPEP_02926 or OMCLBPEP_03825 | -
Phosphatidylglycerol phosphate phosphatase (periplasm, n-C18:0) | water + Phosphatidylglycerophosphate (dioctadecanoyl, n-C18:0) -> Phosphatidylglycerol (dioctadecanoyl, n-C18:0) + hydrogenphosphate | periplasm | - | OMCLBPEP_02926 or OMCLBPEP_03825 | -
Lysophospholipase L2 (2-acylglycerophosphotidate, n-C14:1) | 2-tetradec-7-enoyl-sn-glycerol 3-phosphate + water -> sn-glycerol 3-phosphate(2-) + 2 hydron + myristoleate | cytosol | - | OMCLBPEP_04797 | -
Phosphatidylglycerol synthase (n-C16:0) | CDP-dipalmitoyl-sn-glycerol(2-) + sn-glycerol 3-phosphate(2-) -> cytidine 5'-monophosphate(2-) + hydron + Phosphatidylglycerophosphate (dihexadecanoyl, n-C16:0) | cytosol | - | OMCLBPEP_01992 | -
Phosphatidylglycerol phosphate phosphatase (n-C16:0) | water + Phosphatidylglycerophosphate (dihexadecanoyl, n-C16:0) -> Phosphatidylglycerol (dihexadecanoyl, n-C16:0) + hydrogenphosphate | cytosol | - | OMCLBPEP_02926 or OMCLBPEP_03825 | -
Murein crosslinking transpeptidase 1A:(A2pm->D-ala) (periplasm) | Two linked disacharide pentapeptide murein units (uncrosslinked, middle of chain) -> D-alanine + Two disacharide linked murein units, pentapeptide crosslinked tetrapeptide (A2pm->D-ala) (middle of chain) | periplasm | - | (OMCLBPEP_03127 and OMCLBPEP_02613 and OMCLBPEP_00349) or (OMCLBPEP_03127 and OMCLBPEP_02613 and OMCLBPEP_02676) | -
Murein D,D-carboxypeptidase (murein5px4p) (periplasm) | water + Two disacharide linked murein units, pentapeptide crosslinked tetrapeptide (A2pm->D-ala) (middle of chain) -> D-alanine + Two disacharide linked murein units, tetrapeptide corsslinked tetrapeptide (A2pm->D-ala) (middle of chain) | periplasm | - | OMCLBPEP_03124 or OMCLBPEP_00539 or OMCLBPEP_03408 or OMCLBPEP_01881 or OMCLBPEP_02884 or OMCLBPEP_01456 | -
Murein D,D-endopeptidase (murein4px4p) (periplasm) | water + Two disacharide linked murein units, tetrapeptide corsslinked tetrapeptide (A2pm->D-ala) (middle of chain) -> Two linked disacharide tetrapeptide murein units (uncrosslinked, middle of chain) | periplasm | - | OMCLBPEP_00539 or OMCLBPEP_01554 or OMCLBPEP_01757 or OMCLBPEP_04265 or OMCLBPEP_04474 or OMCLBPEP_01710 or OMCLBPEP_02884 | -
Murein lytic transglycosylase (murein4p4p) (periplasm) | Two linked disacharide tetrapeptide murein units (uncrosslinked, middle of chain) -> 2 N-Acetyl-D-glucosamine(anhydrous)N-Acetylmuramyl-tetrapeptide | periplasm | - | OMCLBPEP_00917 or OMCLBPEP_02521 or OMCLBPEP_01091 or OMCLBPEP_01218 or OMCLBPEP_03737 or OMCLBPEP_01331 or OMCLBPEP_02739 or OMCLBPEP_03663 | -
N-Acetyl-D-glucosamine(anhydrous)N-Acetylmuramyl-tetrapeptide amidase (periplasm) | N-Acetyl-D-glucosamine(anhydrous)N-Acetylmuramyl-tetrapeptide + water -> L-alanine-D-glutamate-meso-2,6-diaminoheptanedioate-D-alanine + N-Acetyl-D-glucosamine(anhydrous)N-Acetylmuramic acid | periplasm | - | OMCLBPEP_01087 or OMCLBPEP_02226 or OMCLBPEP_01451 or OMCLBPEP_03436 | -
Tetrapeptide L,D-carboxypeptidase (periplasm) | L-alanine-D-glutamate-meso-2,6-diaminoheptanedioate-D-alanine + water -> L-alanine-D-glutamate-meso-2,6-diaminoheptanedioate + D-alanine | periplasm | - | OMCLBPEP_01710 | -
N-Acetyl-D-glucosamine(anhydrous)N-Acetylmuramyl-tetrapeptide L,D-carboxypeptidase (periplasmic) | N-Acetyl-D-glucosamine(anhydrous)N-Acetylmuramyl-tetrapeptide + water -> D-alanine + N-Acetyl-D-glucosamine(anhydrous)N-Acetylmuramyl-tripeptide | periplasm | - | OMCLBPEP_01710 | -
N-Acetyl-D-glucosamine(anhydrous)N-Acetylmuramyl-tripeptide amidase (periplasm) | N-Acetyl-D-glucosamine(anhydrous)N-Acetylmuramyl-tripeptide + water -> L-alanine-D-glutamate-meso-2,6-diaminoheptanedioate + N-Acetyl-D-glucosamine(anhydrous)N-Acetylmuramic acid | periplasm | - | OMCLBPEP_02226 or OMCLBPEP_01451 or OMCLBPEP_01087 or OMCLBPEP_03436 | -
Murein L,D-carboxypeptidase (murein4p4p) (periplasm) | water + Two linked disacharide tetrapeptide murein units (uncrosslinked, middle of chain) -> D-alanine + Two linked disacharide tetrapeptide and tripeptide murein units (uncrosslinked, middle of chain) | periplasm | - | OMCLBPEP_03494 or OMCLBPEP_01915 or OMCLBPEP_03679 or OMCLBPEP_04289 or OMCLBPEP_03387 | -
Murein L,D-carboxypeptidase (murein4p3p) (periplasm) | water + Two linked disacharide tetrapeptide and tripeptide murein units (uncrosslinked, middle of chain) -> D-alanine + Two linked disacharide tripeptide murein units (uncrosslinked, middle of chain) | periplasm | - | OMCLBPEP_03679 or OMCLBPEP_03387 or OMCLBPEP_01915 or OMCLBPEP_04289 or OMCLBPEP_03494 | -
Murein lytic transglycosylase (murein3p3p) (periplasm) | Two linked disacharide tripeptide murein units (uncrosslinked, middle of chain) -> 2 N-Acetyl-D-glucosamine(anhydrous)N-Acetylmuramyl-tripeptide | periplasm | - | OMCLBPEP_02521 or OMCLBPEP_01091 or OMCLBPEP_01218 or OMCLBPEP_03737 or OMCLBPEP_00917 or OMCLBPEP_01331 or OMCLBPEP_02739 or OMCLBPEP_03663 | -
Murein lytic transglycosylase (murein4p3p) (periplasm) | Two linked disacharide tetrapeptide and tripeptide murein units (uncrosslinked, middle of chain) -> N-Acetyl-D-glucosamine(anhydrous)N-Acetylmuramyl-tripeptide + N-Acetyl-D-glucosamine(anhydrous)N-Acetylmuramyl-tetrapeptide | periplasm | - | OMCLBPEP_00917 or OMCLBPEP_02521 or OMCLBPEP_01091 or OMCLBPEP_01218 or OMCLBPEP_03737 or OMCLBPEP_01331 or OMCLBPEP_02739 or OMCLBPEP_03663 | -
Murein L,D-carboxypeptidase (murein5px4p) (periplasm) | water + Two disacharide linked murein units, pentapeptide crosslinked tetrapeptide (A2pm->D-ala) (middle of chain) -> D-alanyl-D-alanine zwitterion + Two disacharide linked murein units, tripeptide crosslinked tetrapeptide (A2pm->D-ala) (middle of chain) | periplasm | - | OMCLBPEP_03494 or OMCLBPEP_01915 or OMCLBPEP_03679 or OMCLBPEP_04289 or OMCLBPEP_03387 | -
Murein D,D-endopeptidase (murein3px4p) (periplasm) | water + Two disacharide linked murein units, tripeptide crosslinked tetrapeptide (A2pm->D-ala) (middle of chain) -> Two linked disacharide tetrapeptide and tripeptide murein units (uncrosslinked, middle of chain) | periplasm | - | OMCLBPEP_00539 or OMCLBPEP_01554 or OMCLBPEP_01757 or OMCLBPEP_04265 or OMCLBPEP_04474 or OMCLBPEP_01710 or OMCLBPEP_02884 | -
Murein D,D-endopeptidase (murein5px4p) (periplasm) | water + Two disacharide linked murein units, pentapeptide crosslinked tetrapeptide (A2pm->D-ala) (middle of chain) -> Two linked disacharide pentapeptide and tetrapeptide murein units (uncrosslinked, middle of chain) | periplasm | - | OMCLBPEP_00539 or OMCLBPEP_01554 or OMCLBPEP_01757 or OMCLBPEP_01710 or OMCLBPEP_02884 or OMCLBPEP_04265 or OMCLBPEP_04474 | -
Murein D,D-carboxypeptidase (murein5p4p) (periplasm) | water + Two linked disacharide pentapeptide and tetrapeptide murein units (uncrosslinked, middle of chain) -> D-alanine + Two linked disacharide tetrapeptide murein units (uncrosslinked, middle of chain) | periplasm | - | OMCLBPEP_03124 or OMCLBPEP_00539 or OMCLBPEP_03408 or OMCLBPEP_01881 or OMCLBPEP_01456 or OMCLBPEP_02884 | -
Murein crosslinking transpeptidase 1A:(A2pm->D-ala) (periplasm) | Three linked disacharide pentapeptide murein units (uncrosslinked, middle of chain) -> 2 D-alanine + Three disacharide linked murein units (pentapeptide crosslinked tetrapeptide (A2pm->D-ala) tetrapeptide corsslinked tetrapeptide (A2pm->D-ala)) (middle of chain) | periplasm | - | (OMCLBPEP_03127 and OMCLBPEP_02613 and OMCLBPEP_00349) or (OMCLBPEP_03127 and OMCLBPEP_02613 and OMCLBPEP_02676) | -
Murein D,D-carboxypeptidase (murein5px4px4p) (periplasm) | water + Three disacharide linked murein units (pentapeptide crosslinked tetrapeptide (A2pm->D-ala) tetrapeptide corsslinked tetrapeptide (A2pm->D-ala)) (middle of chain) -> D-alanine + Three disacharide linked murein units (tetrapeptide crosslinked tetrapeptide (A2pm->D-ala) & tetrapeptide corsslinked tetrapeptide (A2pm->D-ala)) (middle of chain) | periplasm | - | OMCLBPEP_03124 or OMCLBPEP_00539 or OMCLBPEP_03408 or OMCLBPEP_01881 or OMCLBPEP_01456 or OMCLBPEP_02884 | -
Murein D,D-endopeptidase (murein4px4px4p) (periplasm) | water + Three disacharide linked murein units (tetrapeptide crosslinked tetrapeptide (A2pm->D-ala) & tetrapeptide corsslinked tetrapeptide (A2pm->D-ala)) (middle of chain) -> Three disacharide linked murein units (tetrapeptide crosslinked tetrapeptide (A2pm->D-ala), one uncrosslinked tetrapaptide) (middle of chain) | periplasm | - | OMCLBPEP_00539 or OMCLBPEP_01554 or OMCLBPEP_01757 or OMCLBPEP_02884 or OMCLBPEP_01710 or OMCLBPEP_04265 or OMCLBPEP_04474 | -
Murein lytic transglycosylase (murein4px4p4p) (periplasm) | Three disacharide linked murein units (tetrapeptide crosslinked tetrapeptide (A2pm->D-ala), one uncrosslinked tetrapaptide) (middle of chain) -> N-Acetyl-D-glucosamine(anhydrous)N-Acetylmuramyl-tetrapeptide + Two disacharide linked murein units, tetrapeptide corsslinked tetrapeptide (A2pm->D-ala) (middle of chain) | periplasm | - | OMCLBPEP_02521 or OMCLBPEP_01091 or OMCLBPEP_01218 or OMCLBPEP_03737 or OMCLBPEP_00917 or OMCLBPEP_01331 or OMCLBPEP_02739 or OMCLBPEP_03663 | -
Murein crosslinking transpeptidase 1B:(A2pm->A2pm) (periplasm) | Two linked disacharide pentapeptide murein units (uncrosslinked, middle of chain) -> D-alanyl-D-alanine zwitterion + Two disacharide linked murein units, pentapeptide corsslinked tripeptide (A2pm->A2pm) (middle of chain) | periplasm | - | OMCLBPEP_04289 or OMCLBPEP_03494 | -
Murein L,D-carboxypeptidase (murein5px3p) (periplasm) | water + Two disacharide linked murein units, pentapeptide corsslinked tripeptide (A2pm->A2pm) (middle of chain) -> D-alanyl-D-alanine zwitterion + Two disacharide linked murein units, tripeptide crosslinked tripeptide (A2pm->A2pm) (middle of chain) | periplasm | - | OMCLBPEP_03494 or OMCLBPEP_01915 or OMCLBPEP_03679 or OMCLBPEP_04289 or OMCLBPEP_03387 | -
Murein L,D-endopeptidase (murein3px3p) (periplasm) | water + Two disacharide linked murein units, tripeptide crosslinked tripeptide (A2pm->A2pm) (middle of chain) -> Two linked disacharide tripeptide murein units (uncrosslinked, middle of chain) | periplasm | - | OMCLBPEP_01554 | -
Murein L,D-endopeptidase (murein5px3p) (periplasm) | water + Two disacharide linked murein units, pentapeptide corsslinked tripeptide (A2pm->A2pm) (middle of chain) -> Two linked disacharide pentapeptide and tripeptide murein units (uncrosslinked, middle of chain) | periplasm | - | OMCLBPEP_01554 | -
Murein D,D-carboxypeptidase (murein5p3p) (periplasm) | water + Two linked disacharide pentapeptide and tripeptide murein units (uncrosslinked, middle of chain) -> D-alanine + Two linked disacharide tetrapeptide and tripeptide murein units (uncrosslinked, middle of chain) | periplasm | - | OMCLBPEP_03124 or OMCLBPEP_00539 or OMCLBPEP_03408 or OMCLBPEP_01881 or OMCLBPEP_01456 or OMCLBPEP_02884 | -
DsbC:glutathione thiotransferase | Protein disulfide isomerase II (oxidized) + 2 glutathionate(1-) -> Protein disulfide isomerase II (reduced) + glutathione disulfide(2-) | periplasm | - | OMCLBPEP_00999 | -
DsbG:glutathione thiotransferase | Periplasmic disulfide isomerase/thiol-disulphide oxidase (oxidized) + 2 glutathionate(1-) -> Periplasmic disulfide isomerase/thiol-disulphide oxidase (reduced) + glutathione disulfide(2-) | periplasm | - | OMCLBPEP_03097 | -
Phospholipase A2 (phosphatidylethanolamine, n-C14:1) (periplasm) | water + Phosphatidylethanolamine (ditetradec-7-enoyl, n-C14:1) -> 1-Acyl-sn-glycero-3-phosphoethanolamine (n-C14:1) + hydron + myristoleate | periplasm | - | OMCLBPEP_04801 | -
Lysophospholipase L1 (2-acylglycerophosphoethanolamine, n-C14:1) (periplasm) | 1-Acyl-sn-glycero-3-phosphoethanolamine (n-C14:1) + water -> glycerophosphatidylethanolamine + hydron + myristoleate | periplasm | - | OMCLBPEP_03004 | -
Phospholipase A2 (phosphatidylethanolamine, n-C18:1) (periplasm) | water + Phosphatidylethanolamine (dioctadec-11-enoyl, n-C18:1) -> 1-Acyl-sn-glycero-3-phosphoethanolamine (n-C18:1) + hydron + oleate | periplasm | - | OMCLBPEP_04801 | -
Lysophospholipase L1 (2-acylglycerophosphoethanolamine, n-C18:1) (periplasm) | 1-Acyl-sn-glycero-3-phosphoethanolamine (n-C18:1) + water -> glycerophosphatidylethanolamine + hydron + oleate | periplasm | - | OMCLBPEP_03004 | -
Phospholipase A2 (phosphatidylethanolamine, n-C14:0) (periplasm) | water + Phosphatidylethanolamine (ditetradecanoyl, n-C14:0) -> 1-myristoyl-sn-glycero-3-phosphoethanolamine zwitterion + hydron + tetradecanoate | periplasm | - | OMCLBPEP_04801 | -
Murein D,D-carboxypeptidase (murein5p5p) (periplasm) | water + Two linked disacharide pentapeptide murein units (uncrosslinked, middle of chain) -> D-alanine + Two linked disacharide pentapeptide and tetrapeptide murein units (uncrosslinked, middle of chain) | periplasm | - | OMCLBPEP_03124 or OMCLBPEP_00539 or OMCLBPEP_03408 or OMCLBPEP_01881 or OMCLBPEP_01456 or OMCLBPEP_02884 | -
N-Acetyl-D-glucosamine(anhydrous)N-Acetylmuramyl-tetrapeptide beta -1,4-N-acetylglucosaminidase | N-Acetyl-D-glucosamine(anhydrous)N-Acetylmuramyl-tetrapeptide + water -> N-acetyl-D-glucosamine + 1,6-anhydrous-N-Acetylmuramyl-tetrapeptide | cytosol | - | OMCLBPEP_03673 | -
Anhydrous-N-Acetylmuramyl-tetrapeptide L,D-carboxypeptidase | 1,6-anhydrous-N-Acetylmuramyl-tetrapeptide + water -> D-alanine + 1,6-anhydrous-N-Acetylmuramyl-tripeptide | cytosol | - | OMCLBPEP_03736 | -
Anhydrous-N-Acetylmuramyl-tetrapeptide amidase | 1,6-anhydrous-N-Acetylmuramyl-tetrapeptide + water -> L-alanine-D-glutamate-meso-2,6-diaminoheptanedioate-D-alanine + 1,6-anhydro-N-acetyl-beta-muramate | cytosol | - | OMCLBPEP_02637 | -
Murein L,D-carboxypeptidase (murein5p5p) (periplasm) | water + Two linked disacharide pentapeptide murein units (uncrosslinked, middle of chain) -> D-alanyl-D-alanine zwitterion + Two linked disacharide pentapeptide and tripeptide murein units (uncrosslinked, middle of chain) | periplasm | - | OMCLBPEP_03679 or OMCLBPEP_04289 or OMCLBPEP_03387 or OMCLBPEP_03494 or OMCLBPEP_01915 | -
Phosphatidylglycerol phosphate phosphatase (periplasm, n-C14:0) | water + Phosphatidylglycerophosphate (didodecanoyl, n-C12:0) -> Phosphatidylglycerol (didodecanoyl, n-C12:0) + hydrogenphosphate | periplasm | - | OMCLBPEP_02926 or OMCLBPEP_03825 | -
Phosphatidylglycerol phosphate phosphatase (periplasm, n-C18:1) | water + Phosphatidylglycerophosphate (dioctadec-11-enoyl, n-C18:1) -> Phosphatidylglycerol (dioctadec-11-enoyl, n-C18:1) + hydrogenphosphate | periplasm | - | OMCLBPEP_02926 or OMCLBPEP_03825 | -
Lysophospholipase L2 (2-acylglycerophosphoglycerol, n-C14:0) | 2-Acyl-sn-glycero-3-phosphoglycerol (n-C14:0) + water -> sn-glycero-3-phosphoglycerol(1-) + hydron + tetradecanoate | cytosol | - | OMCLBPEP_04797 | -
Lysophospholipase L2 (2-acylglycerophosphoglycerol, n-C16:0) | 2-Acyl-sn-glycero-3-phosphoglycerol (n-C16:0) + water -> sn-glycero-3-phosphoglycerol(1-) + hydron + hexadecanoate | cytosol | - | OMCLBPEP_04797 | -
Lysophospholipase L2 (2-acylglycerophosphoglycerol, n-C12:0) | 2-Acyl-sn-glycero-3-phosphoglycerol (n-C12:0) + water -> dodecanoate + sn-glycero-3-phosphoglycerol(1-) + hydron | cytosol | - | OMCLBPEP_04797 | -
Phosphoethanolamine transferase (c-C16:1) | (Kdo)2-lipid A(6-) (E. coli) + Phosphatidylethanolamine (dihexadec-9enoyl, n-C16:1) -> 1,2-di-palmitoleoyl-2-sn-glycerol + Phosphoethanolamine KDO(2)-lipid (A) | periplasm | - | OMCLBPEP_00162 | -
Phosphatidylserine syntase (n-C16:0) | CDP-dipalmitoyl-sn-glycerol(2-) + L-serine -> cytidine 5'-monophosphate(2-) + hydron + Phosphatidylserine (dihexadecanoyl, n-C16:0) | cytosol | - | OMCLBPEP_01303 | -
Phosphatidylglycerol phosphate phosphatase (periplasm, n-C16:1) | water + Phosphatidylglycerophosphate (dihexadec-9-enoyl, n-C16:1) -> Phosphatidylglycerol (dihexadec-9-enoyl, n-C16:1) + hydrogenphosphate | periplasm | - | OMCLBPEP_02926 or OMCLBPEP_03825 | -
Phospholipase A1 (phosphatidylethanolamine, n-C14:1) (periplasm) | water + Phosphatidylethanolamine (ditetradec-7-enoyl, n-C14:1) -> 2-Acyl-sn-glycero-3-phosphoethanolamine (n-C14:1) + hydron + myristoleate | periplasm | - | OMCLBPEP_04801 | -
Lysophospholipase L2 (2-acylglycerophosphoethanolamine, n-C12:0) | 2-Acyl-sn-glycero-3-phosphoethanolamine (n-C12:0) + water -> dodecanoate + glycerophosphatidylethanolamine + hydron | cytosol | - | OMCLBPEP_04797 | -
Phospholipase A2 (phosphatidylethanolamine, n-C12:0) (periplasm) | water + Phosphatidylethanolamine (didodecanoyl, n-C12:0) -> PE(12:0/0:0) + dodecanoate + hydron | periplasm | - | OMCLBPEP_04801 | -
Lysophospholipase L2 (2-acylglycerophosphotidate, n-C12:0) | 2-dodecanoyl-sn-glycerol 3-phosphate + water -> dodecanoate + sn-glycerol 3-phosphate(2-) + 2 hydron | cytosol | - | OMCLBPEP_04797 | -
Phospholipase A2 (phosphatidylethanolamine, n-C16:1) (periplasm) | water + Phosphatidylethanolamine (dihexadec-9enoyl, n-C16:1) -> 1-Acyl-sn-glycero-3-phosphoethanolamine (n-C16:1) + hydron + palmitoleate | periplasm | - | OMCLBPEP_04801 | -
Lysophospholipase L1 (2-acylglycerophosphoethanolamine, n-C16:1) (periplasm) | 1-Acyl-sn-glycero-3-phosphoethanolamine (n-C16:1) + water -> glycerophosphatidylethanolamine + hydron + palmitoleate | periplasm | - | OMCLBPEP_03004 | -
Lysophospholipase L2 (2-acylglycerophosphotidate, n-C14:0) | 2-tetradecanoyl-sn-glycerol 3-phosphate + water -> sn-glycerol 3-phosphate(2-) + 2 hydron + tetradecanoate | cytosol | - | OMCLBPEP_04797 | -
Lysophospholipase L2 (2-acylglycerophosphotidate, n-C16:0) | 2-hexadecanoyl-sn-glycerol 3-phosphate + water -> sn-glycerol 3-phosphate(2-) + 2 hydron + hexadecanoate | cytosol | - | OMCLBPEP_04797 | -
Lysophospholipase L2 (2-acylglycerophosphotidate, n-C16:1) | 2-hexadec-9-enoyl-sn-glycerol 3-phosphate + water -> sn-glycerol 3-phosphate(2-) + 2 hydron + palmitoleate | cytosol | - | OMCLBPEP_04797 | -
Lysophospholipase L2 (2-acylglycerophosphotidate, n-C18:0) | 2-octadecanoyl-sn-glycerol 3-phosphate + water -> sn-glycerol 3-phosphate(2-) + 2 hydron + octadecanoate | cytosol | - | OMCLBPEP_04797 | -
Lysophospholipase L2 (2-acylglycerophosphotidate, n-C18:1) | 2-octadec-11-enoyl-sn-glycerol 3-phosphate + water -> sn-glycerol 3-phosphate(2-) + 2 hydron + oleate | cytosol | - | OMCLBPEP_04797 | -
Cyclic pyranopterin monophosphate synthase | GTP(4-) + water -> Cyclic pyranopterin monophosphate + diphosphate(3-) | cytosol | - | OMCLBPEP_03349 and OMCLBPEP_03347 | -
Lipoate-ATP adenylate transferase | ATP(4-) + (R)-lipoic acid -> Lipoyl-AMP + diphosphate(3-) | cytosol | - | OMCLBPEP_02515 | -
Lipoyl-adenylate protein ligase | Lipoyl-AMP -> adenosine 5'-monophosphate(2-) + Lipoate (protein bound) | cytosol | - | OMCLBPEP_02515 | -
1-O-Methyl-Beta-D-glucuronidase | water + 1-O-methyl-Beta-D-glucuronate -> D-glucopyranuronate + methanol | cytosol | - | OMCLBPEP_04226 | -
Enterochelin Esterase (Fe containing) | Fe-enterobactin + water -> 2-3-dihydroxybenzoylserine trimer-Fe-III | cytosol | - | OMCLBPEP_03076 | -
Fe(III)-(2,3-dihydroxybenzoylserine)3 reductase via NADPH | 2 2-3-dihydroxybenzoylserine trimer-Fe-III + NADPH(4-) -> 2 2-3-dihydroxybenzoylserine trimer + 2 iron(2+) + 3 hydron + NADP(3-) | cytosol | - | OMCLBPEP_00651 | -
tellurite methyltransferase | (S)-S-adenosyl-L-methionine + tellurite -> S-adenosyl-L-homocysteine zwitterion + methanetelluronate(1-) | cytosol | - | OMCLBPEP_04009 | -
Phospho-AI-2 isomerase | (2S)-2-hydroxy-3,4-diketopentyl phosphate(2-) -> 3-hydroxy-5-phosphonooxypentane-2,4-dione | cytosol | - | OMCLBPEP_04102 | -
?-D-xyloside xylohydrolase | water + Isoprimeverose -> D-glucopyranose + D-xylopyranose | cytosol | - | OMCLBPEP_00049 | -
Phosphoethanolamine transferase (c-C16:1) | (Kdo)2-lipid A(6-) (E. coli) + Phosphatidylethanolamine (dioctadec-11-enoyl, n-C18:1) -> 1,2-di-[(11Z)-octadecenoyl]glycerol + Phosphoethanolamine KDO(2)-lipid (A) | periplasm | - | OMCLBPEP_00162 | -
Acid phosphatase (FMN) | FMN + water -> hydrogenphosphate + riboflavin | periplasm | - | OMCLBPEP_02892 | -
2-hydroxycyclohepta-1,4,6-triene-1-carboxyl-CoA thioesterase | 2-hydroxycyclohepta-1,4,6-triene-1-carboxyl-CoA + water -> 2-hydroxycyclohepta-1,4,6-triene-1-carboxylate + coenzyme A(4-) | cytosol | - | OMCLBPEP_03986 | -
cyclic bis(3'->5')diguanylate 3'-guanylylhydrolase | Ecoli_panGEMs__C16463 + water -> pGpG(3-) | cytosol | - | OMCLBPEP_04430 and OMCLBPEP_03402 and OMCLBPEP_01709 and OMCLBPEP_01488 and OMCLBPEP_00183 and OMCLBPEP_02119 and OMCLBPEP_02967 and OMCLBPEP_03709 | -
S-adenosyl-L-methionine:tRNA 5-(aminomethyl)-2-thiouridylate N-methyltransferase | Ecoli_panGEMs__C11478 + (S)-S-adenosyl-L-methionine -> Ecoli_panGEMs__C04728 + S-adenosyl-L-homocysteine zwitterion | cytosol | - | OMCLBPEP_01558 | -
6-carboxy-5,6,7,8-tetrahydropterin ammonia-lyase | Ecoli_panGEMs__cph4 -> 7-carboxylato-7-deazaguanine + Ecoli_panGEMs__nh4 | cytosol | - | OMCLBPEP_01132 | -
acyl-CoA:L-glutamine N-acyltransferase | Ecoli_panGEMs__acoa + L-glutamine -> Ecoli_panGEMs__C02716 + coenzyme A(4-) | cytosol | - | OMCLBPEP_01059 | -
N4-acetylcytidine amidohydrolase | Ecoli_panGEMs__C22293 + water -> acetate + cytidine | cytosol | - | OMCLBPEP_00992 | -
peptidylproline cis-trans-isomerase | Ecoli_panGEMs__C03798 -> Ecoli_panGEMs__C03633 | cytosol | - | OMCLBPEP_00393 and OMCLBPEP_00376 and OMCLBPEP_04851 and OMCLBPEP_02330 and OMCLBPEP_02557 and OMCLBPEP_03033 | -
ferrocytochrome-c:hydrogen-peroxide oxidoreductase | 2 Ecoli_panGEMs__focytcc553 + Ecoli_panGEMs__h2o2 -> 2 Ecoli_panGEMs__ficytc + 2 water | cytosol | - | OMCLBPEP_00194 | -
[Wnt]-O-(9Z)-hexadec-9-enoyl-L-serine acylhydrolase | Ecoli_panGEMs__C21171 + water -> Ecoli_panGEMs__C08362 + Ecoli_panGEMs__C21172 | cytosol | - | OMCLBPEP_02307 and OMCLBPEP_03175 | -
dolichyl beta-D-glucosyl-phosphate:alpha-D-Glc-(1->3)-alpha-D-Glc-(1->3)-alpha-D-Man-(1->2)-alpha-D-Man-(1->2)-alpha-D-Man-(1->3)-[alpha-D-Man-(1->2)-alpha-D-Man-(1->3)-[alpha-D-Man-(1->2)-alpha-D-Man-(1->6)]-alpha-D-Man-(1->6)]-beta-D-Man-(1->4)-beta-D-GlcNAc-(1->4)-alpha-D-GlcNAc-diphosphodolichol alpha-1,2-glucosyltransferase (configuration-retaining) | Ecoli_panGEMs__G10599 + Ecoli_panGEMs__G10618 -> Ecoli_panGEMs__G00008 + Ecoli_panGEMs__G10622 | cytosol | - | OMCLBPEP_02875 | -
CDP-diacylglycerol:phosphatidylglycerol diacylglycerolphosphotransferase (CMP-forming) | Ecoli_panGEMs__cdpdag_cho + Ecoli_panGEMs__pglyc_cho -> Ecoli_panGEMs__clpn_cho + cytidine 5'-monophosphate(2-) | cytosol | - | OMCLBPEP_03614 | -
glutathione gamma-glutamyl cyclotransferase (5-oxo-L-proline producing) | glutathionate(1-) -> Ecoli_panGEMs__5oxpro + L-cysteinylglycine zwitterion | cytosol | - | OMCLBPEP_03765 | -
2-O-(alpha-D-mannosyl)-3-phosphoglycerate phosphohydrolase | Ecoli_panGEMs__C11516 + water -> Ecoli_panGEMs__manglyc + hydrogenphosphate | cytosol | - | OMCLBPEP_01949 | -
ATP:D-ribulose 5-phosphotransferase | ATP(4-) + D-ribulose -> ADP(3-) + D-ribulose 5-phosphate(2-) | cytosol | - | OMCLBPEP_01106 | -
Ferrichrome Fe(III)-loading reaction (spontaneous) | iron(3+) + Ferrichrome minus Fe(III) -> Ferrichrome | extracellular space | - | none (spontaneous) | -
Aerobactin Fe-loading reaction (spontaneous) | aerobactinate(3-) + iron(3+) -> Aerobactin | extracellular space | - | none (spontaneous) | -
Ferroxamine Fe3-loading reaction (spontaneous) | iron(3+) + Ferroxamine minus Fe(3) -> Generic ferrioxamine-Fe-III | extracellular space | - | none (spontaneous) | -
Enterobactin Fe(III) binding (spontaneous) | enterobactin + iron(3+) -> Fe-enterobactin | extracellular space | - | none (spontaneous) | -
Fe(III) hydroxamate Fe-loading reaction (spontaneaous) | iron(3+) + Fe(III)hydoxamate, unloaded -> Fe(III)hydroxamate | extracellular space | - | none (spontaneous) | -
Coprogen Fe-loading reaction (spontaneaous) | Coprogen unloaded (no Fe(III)) + iron(3+) -> Coprogen | extracellular space | - | none (spontaneous) | -
Dicitrate Fe(III) binding (spontaneous) | 2 citrate(3-) + iron(3+) -> Fe(III)dicitrate | extracellular space | - | none (spontaneous) | -
O16 antigen polymerase (periplasm) | 2 O16 antigen undecaprenyl diphosphate -> hydron + (O16 antigen)x2 undecaprenyl diphosphate + ditrans,polycis-undecaprenyl diphosphate(3-) | periplasm | - | GAP | -
O16 antigen polymerase (periplasm) | (O16 antigen)x2 undecaprenyl diphosphate + O16 antigen undecaprenyl diphosphate -> hydron + (O16 antigen)x3 undecaprenyl diphosphate + ditrans,polycis-undecaprenyl diphosphate(3-) | periplasm | - | GAP | -
O16 antigen polymerase (periplasm) | (O16 antigen)x3 undecaprenyl diphosphate + O16 antigen undecaprenyl diphosphate -> hydron + (O16 antigen)x4 undecaprenyl diphosphate + ditrans,polycis-undecaprenyl diphosphate(3-) | periplasm | - | GAP | -
O16 anitgen (x4) ligase (periplasm) | Core oligosaccharide lipid A + (O16 antigen)x4 undecaprenyl diphosphate -> hydron + (O16 antigen)x4 core oligosaccharide lipid A + ditrans,polycis-undecaprenyl diphosphate(3-) | periplasm | - | GAP | -
aconitase (half-reaction A, Citrate hydro-lyase) | citrate(3-) <-> cis-aconitate(3-) + water | cytosol | - | OMCLBPEP_02645 or OMCLBPEP_03823 | -
Fe-enterobactin reduction via nadph | 2 Fe-enterobactin + NADPH(4-) -> 2 enterobactin + 2 iron(2+) + hydron + NADP(3-) | cytosol | - | OMCLBPEP_00651 | -
Ferric-dicitrate reductase via nadph | 2 Fe(III)dicitrate + NADPH(4-) -> 4 citrate(3-) + 2 iron(2+) + hydron + NADP(3-) | cytosol | - | OMCLBPEP_00651 | -